Biosynthesis of steroids: Ubiquinone/Terpenoid-quinone biosynthesis in Phaeodactylum tricornutum CCAP 1055/1
Subsystem of modelPtHT (jdtibochab/sensitivityAnalysis), a genome-scale metabolic model of Phaeodactylum tricornutum CCAP 1055/1. It holds 31 reactions and 24 genes.

1. Homogentisate solanesyltransferase (HST_h)
   H+ + All-trans-Nonaprenyl diphosphate + Homogentisate => Diphosphate + CO2 + 2-Methyl-6-solanyl-1,4-benzoquinol  (chloroplast)
   Genes: PHATRDRAFT_2738

2. Homogentisate phytyltransferase (HPT_h), EC 2.5.1.115
   H+ + Phytyl diphosphate + Homogentisate => Diphosphate + CO2 + 2-Methyl-6-phytylquinol  (chloroplast)
   Genes: PHATRDRAFT_37858

3. 2-methyl-6-phytylquinol methyltransferase (MPQMT), EC 2.1.1.295
   S-Adenosyl-L-methionine + 2-Methyl-6-phytylquinol => H+ + S-Adenosyl-L-homocysteine + 2,3-Dimethyl-5-phytylquinol  (chloroplast)
   Genes: PHATRDRAFT_33530

4. Tocopherol cyclase (gamma) (TCYG), EC 5.5.1.24
   2,3-Dimethyl-5-phytylquinol => Gamma-Tocopherol  (chloroplast)
   Genes: PHATRDRAFT_draft1025

5. Gamma-tocopherol methyltransferase (TMTG), EC 2.1.1.95
   S-Adenosyl-L-methionine + Gamma-Tocopherol => H+ + S-Adenosyl-L-homocysteine + Alpha-Tocopherol  (chloroplast)
   Genes: TMT [PHATRDRAFT_20470]

6. Tocopherol cyclase (delta) (TCYD), EC 5.5.1.24
   2-Methyl-6-phytylquinol => Delta-Tocopherol  (chloroplast)
   Genes: PHATRDRAFT_draft1025

7. Delta-tocopherol methyltransferase (TMTD), EC 2.1.1.95
   S-Adenosyl-L-methionine + Delta-Tocopherol => H+ + S-Adenosyl-L-homocysteine + Beta-Tocopherol  (chloroplast)
   Genes: TMT [PHATRDRAFT_20470]

8. Beta-tocopherol methyltransferase (TMTB)
   S-Adenosyl-L-methionine + Beta-Tocopherol => H+ + S-Adenosyl-L-homocysteine + Alpha-Tocopherol  (chloroplast)

9. 3  4 hydroxyphenyl  lactate formation (34HPLFM), EC 1.1.1.222, 1.1.1.237
   H+ + Nicotinamide adenine dinucleotide - reduced + 3-(4-Hydroxyphenyl)pyruvate => Nicotinamide adenine dinucleotide + 3 4 Hydroxyphenyl lactate  (mitochondrion)
   Genes: PHATRDRAFT_34800

10. 4 hydroxycinnamate formation (T4HCINNMFM), EC 4.2.1.-
   3 4 Hydroxyphenyl lactate => H2O + Trans 4 Hydroxycinnamate  (mitochondrion)

11. P coumaroyl CoA formation (COUCOAFm), EC 6.2.1.12
   ATP + Coenzyme A + Trans 4 Hydroxycinnamate => Diphosphate + AMP + P coumaroyl CoA C30H38N7O18P3S1  (mitochondrion)
   Genes: CCL1 [PHATRDRAFT_9896]

12. 4 hydroxybenzoyl CoA formation (4HBZCOAFm)
   H2O + Coenzyme A + Nicotinamide adenine dinucleotide + P coumaroyl CoA C30H38N7O18P3S1 => H+ + Nicotinamide adenine dinucleotide - reduced + Acetyl-CoA + 4 hydroxybenoyl CoA  (mitochondrion)

13. 4 hydroxybenzoate formation (4HBZFm), EC 3.1.2.23
   H2O + 4 hydroxybenoyl CoA => H+ + Coenzyme A + 4-Hydroxybenzoate  (mitochondrion)
   Genes: PHATRDRAFT_33198

14. Hydroxybenzoate Nonaprenyltransferase (HBZNPT_m)
   All-trans-Nonaprenyl diphosphate + 4-Hydroxybenzoate => Diphosphate + 3-Nonaprenyl-4-hydroxybenzoate  (mitochondrion)
   Genes: PHATRDRAFT_12269 and PHATRDRAFT_38985 and PHATRDRAFT_35064 and Phatr3_EG00791

15. Hydroxylation of 3-nonaaprenyl-4-hydroxybenzoate (NADH) (3NPHBH1_m)
   H+ + O2 + Nicotinamide adenine dinucleotide - reduced + 3-Nonaprenyl-4-hydroxybenzoate => H2O + Nicotinamide adenine dinucleotide + 3-Nonaprenyl-4,5-dihydroxybenzoate  (mitochondrion)

16. Dihydroxynonaprenylbenzoate methyltransferase (DHNPBMT_m)
   S-Adenosyl-L-methionine + 3-Nonaprenyl-4,5-dihydroxybenzoate => H+ + S-Adenosyl-L-homocysteine + 3-nonaprenyl-4-hydroxy-5-methoxybenzoate  (mitochondrion)
   Genes: PHATRDRAFT_9984 and PHATRDRAFT_38985 and PHATRDRAFT_35064 and Phatr3_EG00791

17. 3-Nonaprenyl-4-hydroxy-5-methoxybenzoate decarboxylation (NPHMBDC_m)
   H+ + 3-nonaprenyl-4-hydroxy-5-methoxybenzoate => CO2 + 2-nonaprenyl-6-methoxyphenol  (mitochondrion)

18. Ubiquinone biosynthesis monooxgenase COQ6 (COQ6_m)
   O2 + 2-nonaprenyl-6-methoxyphenol => H2O + 2-nonaprenyl-6-methoxy-1,4-benzoquinone  (mitochondrion)
   Genes: PHATRDRAFT_16283 and PHATRDRAFT_38985 and PHATRDRAFT_35064 and Phatr3_EG00791

19. 2-methoxy-6-nonaprenyl-1,4-benzoquinol methylase (COQ5_m)
   S-Adenosyl-L-methionine + 2-nonaprenyl-6-methoxy-1,4-benzoquinone => H+ + S-Adenosyl-L-homocysteine + 2-nonaprenyl-3-methyl-6-methoxy-1,4-benzoquinone  (mitochondrion)
   Genes: PHATRDRAFT_47199 and PHATRDRAFT_38985 and PHATRDRAFT_35064 and Phatr3_EG00791

20. Ubiquinone biosynthesis COQ7 (COQ7_m)
   H+ + Nicotinamide adenine dinucleotide phosphate - reduced + O2 + 2-nonaprenyl-3-methyl-6-methoxy-1,4-benzoquinone => H2O + Nicotinamide adenine dinucleotide phosphate + 2-Decaprenyl-3-methyl-5-hydroxy-6-methoxy-1,4-benzoquinone  (mitochondrion)
   Genes: PHATRDRAFT_48932 and PHATRDRAFT_38985 and PHATRDRAFT_35064 and Phatr3_EG00791

21. Ubiquinone biosynthesis methyltransferase COQ3 (COQ3_m)
   S-Adenosyl-L-methionine + 2-Decaprenyl-3-methyl-5-hydroxy-6-methoxy-1,4-benzoquinone => H+ + S-Adenosyl-L-homocysteine + Ubiquinone-9  (mitochondrion)
   Genes: PHATRDRAFT_9984 and PHATRDRAFT_38985 and PHATRDRAFT_35064 and Phatr3_EG00791

22. Hydroxylation of 3-nonaaprenyl-4-hydroxybenzoate (NADP) (3NPHBH2_m)
   H+ + Nicotinamide adenine dinucleotide phosphate - reduced + O2 + 3-Nonaprenyl-4-hydroxybenzoate => H2O + Nicotinamide adenine dinucleotide phosphate + 3-Nonaprenyl-4,5-dihydroxybenzoate  (mitochondrion)

23. Fecosterol synthesis (FCSTOLS_c)
   3 H+ + 3 Nicotinamide adenine dinucleotide phosphate - reduced + 3 O2 + 4alpha-Methylfecosterol => 4 H2O + 3 Nicotinamide adenine dinucleotide phosphate + CO2 + Fecosterol  (cytosol)
   Genes: PHATRDRAFT_10852 and PHATRDRAFT_48864 and PHATRDRAFT_12043

24. C 8 sterol isomerase (C8STI)
   Fecosterol => Episterol  (cytosol)
   Genes: PHATRDRAFT_36801

25. Isochorismate synthase (ICHORS_h), EC 5.4.4.2
   Chorismate <=> Isochorismate  (chloroplast)
   Genes: Phatr3_EG01588

26. 2-succinyl-5-enolpyruvyl-6-hydroxy-3-cyclohexene-1-carboxylate synthase (SEPHCHCS_h), EC 2.2.1.9
   H+ + 2-Oxoglutarate + Isochorismate => CO2 + 2-Succinyl-5-enolpyruvyl-6-hydroxy-3-cyclohexene-1-carboxylate  (chloroplast)
   Genes: Phatr3_EG01588

27. 2-succinyl-6-hydroxy-2,4-cyclohexadiene-1-carboxylate synthase (SHCHCS_h)
   2-Succinyl-5-enolpyruvyl-6-hydroxy-3-cyclohexene-1-carboxylate => Pyruvate + 2-Succinyl-6-hydroxy-2,4-cyclohexadiene-1-carboxylate  (chloroplast)
   Genes: Phatr_11048

28. O-succinylbenzoate synthase (SUCBZS_h), EC 4.2.1.113
   2-Succinyl-6-hydroxy-2,4-cyclohexadiene-1-carboxylate => H2O + O-Succinylbenzoate  (chloroplast)
   Genes: Phatr_11048

29. O-succinylbenzoate-CoA ligase (SUCBZL_x), EC 6.2.1.26
   Coenzyme A + O-Succinylbenzoate + ATP => AMP + Diphosphate + O-Succinylbenzoyl-CoA  (peroxisome)
   Genes: PHATRDRAFT_46146

30. O-succinylbenzoate-CoA dehydratase (SBZCOADH_x)
   H+ + O-Succinylbenzoyl-CoA => H2O + 1,4-Dihydroxy-2-naphthoyl-CoA  (peroxisome)
   Genes: PHATRDRAFT_draft371

31. 1,4-dihydroxy-2-naphthoyl-CoA hydrolase (NPHS_x), EC 4.1.3.36
   H2O + 1,4-Dihydroxy-2-naphthoyl-CoA => H+ + Coenzyme A + 1,4-Dihydroxy-2-naphthoate  (peroxisome)

Genes: TMT, PHATRDRAFT_33530, PHATRDRAFT_2738, PHATRDRAFT_37858, PHATRDRAFT_draft1025, PHATRDRAFT_34800, CCL1, PHATRDRAFT_33198, PHATRDRAFT_12269, PHATRDRAFT_38985, PHATRDRAFT_35064, Phatr3_EG00791, PHATRDRAFT_9984, PHATRDRAFT_16283, PHATRDRAFT_47199, PHATRDRAFT_48932, PHATRDRAFT_10852, PHATRDRAFT_48864, PHATRDRAFT_12043, PHATRDRAFT_36801, Phatr3_EG01588, Phatr_11048, PHATRDRAFT_46146, PHATRDRAFT_draft371